# Cardiolipin Biosynthesis CL(a-13:0/a-13:0/a-15:0/i-24:0)[rac] (SMP0541440)

Organism: Bos taurus
Category: Metabolite Pathway / Metabolic
Propagated by homology from SMP0356210

## Summary
Cardiolipin (CL) is an important component of the inner mitochondrial membrane where it constitutes about 20% of the total lipid composition. It is essential for the optimal function of numerous enzymes that are involved in mitochondrial energy metabolism (Wikipedia). Cardiolipin biosynthesis occurs mainly in the mitochondria, but there also exists an alternative synthesis route for CDP-diacylglycerol that takes place in the endoplasmic reticulum. This second route may supplement this pathway. All membrane-localized enzymes are coloured dark green in the image. First, dihydroxyacetone phosphate (or glycerone phosphate) from glycolysis is used by the cytosolic enzyme glycerol-3-phosphate dehydrogenase [NAD(+)] to synthesize sn-glycerol 3-phosphate. Second, the mitochondrial outer membrane enzyme glycerol-3-phosphate acyltransferase esterifies an acyl-group to the sn-1 position of sn-glycerol 3-phosphate to form 1-acyl-sn-glycerol 3-phosphate (lysophosphatidic acid or LPA). Third, the enzyme 1-acyl-sn-glycerol-3-phosphate acyltransferase converts LPA into phosphatidic acid (PA or 1,2-diacyl-sn-glycerol 3-phosphate) by esterifying an acyl-group to the sn-2 position of the glycerol backbone. PA is then transferred to the inner mitochondrial membrane to continue cardiolipin synthesis. Fourth, magnesium-dependent phosphatidate cytidylyltransferase catalyzes the conversion of PA into CDP-diacylglycerol. Fifth, CDP-diacylglycerol--glycerol-3-phosphate 3-phosphatidyltransferase synthesizes phosphatidylglycerophosphate (PGP). Sixth, phosphatidylglycerophosphatase and protein-tyrosine phosphatase dephosphorylates PGP to form phosphatidylglycerol (PG). Last, cardiolipin synthase catalyzes the synthesis of cardiolipin by transferring a phosphatidyl group from a second CDP-diacylglycerol to PG. It requires a divalent metal cation cofactor.

## Reactions among these elements
1. Dihydroxyacetone phosphate + NADH => Glycerol 3-phosphate + NAD; catalysed by Glycerol-3-phosphate dehydrogenase [NAD(+)], cytoplasmic (GPD1)
2. Anteisotridecanoyl-CoA + Glycerol 3-phosphate => Coenzyme A + LysoPA(a-13:0/0:0); catalysed by Glycerol-3-phosphate acyltransferase
3. LysoPA(a-13:0/0:0) + Anteisotridecanoyl-CoA => PA(a-13:0/a-13:0) + Coenzyme A; catalysed by 1-Acyl-sn-glycerol-3-phosphate acyltransferase epsilon
4. Cytidine triphosphate + PA(a-13:0/a-13:0) => Pyrophosphate + CDP-DG(a-13:0/a-13:0); catalysed by Phosphatidate cytidylyltransferase 2
5. CDP-DG(a-13:0/a-13:0) + Glycerol 3-phosphate => PGP(a-13:0/a-13:0) + Cytidine monophosphate; catalysed by CDP-diacylglycerol--glycerol-3-phosphate 3-phosphatidyltransferase, mitochondrial

## Proteins
Glycerol-3-phosphate dehydrogenase [NAD(+)], cytoplasmic (GPD1, Q5EA88); Glycerol-3-phosphate dehydrogenase [NAD(+)], cytoplasmic (GPD1, Q2HJE6); Phosphatidate cytidylyltransferase 2 (CDS2, A0JNC1); CDP-diacylglycerol--glycerol-3-phosphate 3-phosphatidyltransferase, mitochondrial (PGS1, Q2KJ28); Glycerol-3-phosphate acyltransferase; 1-Acyl-sn-glycerol-3-phosphate acyltransferase epsilon; Phosphatidylglycerophosphatase and protein-tyrosine phosphatase 1; Cardiolipin synthase

## Genes in the diagram
GPAM, AGPAT4, PTPMT1, CRLS1

## Metabolites
Anteisotridecanoyl-CoA; CDP-DG(a-13:0/a-13:0); CDP-DG(a-15:0/i-24:0); Coenzyme A; Cytidine monophosphate; Cytidine triphosphate; Dihydroxyacetone phosphate; Glycerol 3-phosphate; Hydrogen Ion; LysoPA(a-13:0/0:0); NAD; NADH; PA(a-13:0/a-13:0); PG(16:0/16:0); PGP(a-13:0/a-13:0); Phosphate; Pyrophosphate; Water

## References
PMID 16305752, PMID 16276094, PMID 19393038